Nucleotide Salvage Pathway in Saccharomyces cerevisiae S288C
Subsystem of iMM904 (lolmomarchal/BMI_206_project), a genome-scale metabolic model of Saccharomyces cerevisiae S288C. It holds 83 reactions and 30 genes.

reaction | equation | compartment | EC | gene rule | PMID
ADK1m: adenylate kinase mitochondrial | adenosine 5'-monophosphate(2-) + ATP(4-) <-> 2 ADP(3-) | mitochondrion | 2.7.4.3 | ADK2 | -
ADK3m: adentylate kinase GTP | adenosine 5'-monophosphate(2-) + GTP(4-) <-> ADP(3-) + GDP(3-) | mitochondrion | 2.7.4.10, 2.7.4.4 | ADK2 | -
ADK4m: adentylate kinase ITP mitochondrial | adenosine 5'-monophosphate(2-) + ITP(4-) <-> ADP(3-) + IDP(3-) | mitochondrion | 2.7.4.3 | ADK2 | -
ATPH1: ATP diphosphohydrolase | ATP(4-) + 2 water -> adenosine 5'-monophosphate(2-) + 2 hydron + 2 hydrogenphosphate | cytosol | 3.6.1.5 | YND1 | -
ADK1: adenylate kinase | adenosine 5'-monophosphate(2-) + ATP(4-) <-> 2 ADP(3-) | cytosol | 2.7.4.3 | ADK1 | -
ADK3: adentylate kinase (GTP) | adenosine 5'-monophosphate(2-) + GTP(4-) <-> ADP(3-) + GDP(3-) | cytosol | 2.7.4.10, 2.7.4.4 | ADK1 | -
ADK4: adentylate kinase (ITP) | adenosine 5'-monophosphate(2-) + ITP(4-) <-> ADP(3-) + IDP(3-) | cytosol | - | ADK1 | -
CYTK1: cytidylate kinase (CMP) | ATP(4-) + cytidine 5'-monophosphate(2-) <-> ADP(3-) + CDP(3-) | cytosol | 2.7.4.14 | - | -
CYTK2: cytidylate kinase (dCMP) | ATP(4-) + 2'-deoxycytosine 5'-monophosphate(2-) <-> ADP(3-) + dCDP(3-) | cytosol | 2.7.4.14 | - | -
DADK: deoxyadenylate kinase | ATP(4-) + 2'-deoxyadenosine 5'-monophosphate(2-) <-> ADP(3-) + dADP(3-) | cytosol | 2.7.4.11 | - | -
DTMPK: dTMP kinase | ATP(4-) + dTMP(2-) <-> ADP(3-) + dTDP(3-) | cytosol | 2.7.4.9 | CDC8 | -
NDP1: nucleoside diphosphatase ADP | ADP(3-) + water -> adenosine 5'-monophosphate(2-) + hydron + hydrogenphosphate | cytosol | 3.6.1.6 | YND1 | -
AMPN: AMP nucleosidase | adenosine 5'-monophosphate(2-) + water -> adenine + D-ribofuranose 5-phosphate(2-) | cytosol | 3.2.2.4 | AMD1 or YBR284W or YJL070C | -
ADD: adenine deaminase | adenine + hydron + water -> hypoxanthine + ammonium | cytosol | 3.5.4.2 | AAH1 | -
HXPRT: hypoxanthine phosphoribosyltransferase (Hypoxanthine) | hypoxanthine + 5-O-phosphonato-alpha-D-ribofuranosyl diphosphate(5-) -> IMP(2-) + diphosphate(3-) | cytosol | 2.4.2.8 | HPT1 | -
NTD11: 5'-nucleotidase (IMP) | water + IMP(2-) -> inosine + hydrogenphosphate | cytosol | 3.1.3.5 | ISN1 | -
INSK: insosine kinase | ATP(4-) + inosine -> ADP(3-) + hydron + IMP(2-) | cytosol | 2.7.1.73 | - | -
NDPK1: nucleoside-diphosphate kinase (ATP:GDP) | ATP(4-) + GDP(3-) <-> ADP(3-) + GTP(4-) | cytosol | 2.7.4.6 | YNK1 | -
NDPK2: nucleoside-diphosphate kinase (ATP:UDP) | ATP(4-) + UDP(3-) <-> ADP(3-) + UTP(4-) | cytosol | 2.7.4.6 | YNK1 | -
NDPK3: nucleoside-diphosphate kinase (ATP:CDP) | ATP(4-) + CDP(3-) <-> ADP(3-) + CTP(4-) | cytosol | 2.7.4.6 | YNK1 | -
NDPK4: nucleoside-diphosphate kinase (ATP:dTDP) | ATP(4-) + dTDP(3-) <-> ADP(3-) + dTTP(4-) | cytosol | 2.7.4.6 | YNK1 | -
NDPK5: nucleoside-diphosphate kinase (ATP:dGDP) | ATP(4-) + dGDP(3-) <-> ADP(3-) + dGTP(4-) | cytosol | 2.7.4.6 | YNK1 | -
NDPK6: nucleoside-diphosphate kinase (ATP:dUDP) | ATP(4-) + dUDP(3-) <-> ADP(3-) + dUTP(4-) | cytosol | 2.7.4.6 | YNK1 | -
NDPK7: nucleoside-diphosphate kinase (ATP:dCDP) | ATP(4-) + dCDP(3-) <-> ADP(3-) + dCTP(4-) | cytosol | 2.7.4.6 | YNK1 | -
NDPK8: nucleoside-diphosphate kinase (ATP:dADP) | ATP(4-) + dADP(3-) <-> ADP(3-) + dATP(4-) | cytosol | 2.7.4.6 | YNK1 | -
NDPK9: nucleoside-diphosphate kinase (ATP:IDP) | ATP(4-) + IDP(3-) <-> ADP(3-) + ITP(4-) | cytosol | 2.7.4.6 | YNK1 | -
__iMM904__RNDR1: ribonucleoside diphosphate reductase ADP | ADP(3-) + Reduced thioredoxin -> dADP(3-) + water + Oxidized thioredoxin | cytosol | 1.17.4.1 | (RNR3 and RNR2 and TRX1) or (RNR3 and RNR2 and TRX2) or (RNR1 and RNR2 and TRX1) or (RNR1 and RNR2 and TRX2) | -
UMPK: UMP kinase | ATP(4-) + uridine 5'-monophosphate(2-) <-> ADP(3-) + UDP(3-) | cytosol | 2.7.4.14 | URA6 | -
URIDK2r: uridylate kinase (dUMP) | ATP(4-) + dUMP(2-) <-> ADP(3-) + dUDP(3-) | cytosol | 2.7.4.13, 2.7.4.4, 2.7.4.9 | URA6 | -
NDP7: nucleoside-diphosphatase (UDP) | water + UDP(3-) -> hydron + hydrogenphosphate + uridine 5'-monophosphate(2-) | cytosol | 3.6.1.6 | YND1 | -
ADA: Adenosine deaminase | adenosine + hydron + water -> inosine + ammonium | cytosol | 3.5.4.4 | AAH1 | -
PUNP5: purine-nucleoside phosphorylase (Inosine) | inosine + hydrogenphosphate <-> hypoxanthine + alpha-D-ribose 1-phosphate(2-) | cytosol | 2.4.2.1 | PNP1 | -
PUNP6: purine-nucleoside phosphorylase (Deoxyinosine) | 2'-deoxyinosine + hydrogenphosphate <-> 2-deoxy-alpha-D-ribose 1-phosphate(2-) + hypoxanthine | cytosol | 2.4.2.1 | PNP1 | -
PUNP2_1: purine-nucleoside phosphorylase (Deoxyadenosine) | 2'-deoxyadenosine + hydrogenphosphate <-> 2-deoxy-alpha-D-ribose 1-phosphate(2-) + adenine | cytosol | 2.4.2.1 | PNP1 | -
PUNP4: purine-nucleoside phosphorylase (Deoxyguanosine) | 2'-deoxyguanosine + hydrogenphosphate <-> 2-deoxy-alpha-D-ribose 1-phosphate(2-) + guanine | cytosol | 2.4.2.1 | PNP1 | -
GUAD_1: guanine deaminase | guanine + hydron + water -> ammonium + 7H-xanthine | cytosol | 3.5.4.3 | GUD1 | -
PUNP7: purine-nucleoside phosphorylase (Xanthosine) | hydrogenphosphate + xanthosine <-> alpha-D-ribose 1-phosphate(2-) + 7H-xanthine | cytosol | 2.4.2.1 | PNP1 | -
PUNP1: purine-nucleoside phosphorylase (Adenosine) | adenosine + hydrogenphosphate <-> adenine + alpha-D-ribose 1-phosphate(2-) | cytosol | 2.4.2.1 | PNP1 | -
ADPT: adenine phosphoribosyltransferase | adenine + 5-O-phosphonato-alpha-D-ribofuranosyl diphosphate(5-) -> adenosine 5'-monophosphate(2-) + diphosphate(3-) | cytosol | 2.4.2.7 | APT1 or APT2 | -
NTD7: 5'-nucleotidase (AMP) | adenosine 5'-monophosphate(2-) + water -> adenosine + hydrogenphosphate | cytosol | 3.1.3.5 | - | -
ADNK1: adenosine kinase | adenosine + ATP(4-) -> ADP(3-) + adenosine 5'-monophosphate(2-) + hydron | cytosol | 2.7.1.20 | ADO1 | -
DADA: Deoxyadenosine deaminase | 2'-deoxyadenosine + hydron + water -> 2'-deoxyinosine + ammonium | cytosol | 3.5.4.4 | AAH1 | -
DCTPD: dCTP deaminase | dCTP(4-) + hydron + water -> dUTP(4-) + ammonium | cytosol | 3.5.4.13 | DCD1 | -
DCYTD: deoxycytidine deaminase | 2'-deoxycytidine + hydron + water -> 2'-deoxyuridine + ammonium | cytosol | 3.5.4.14 | CDD1 | -
ADNUC: adenosine hydrolase | adenosine + water -> adenine + D-ribofuranose | cytosol | 3.2.2.8 | URH1 | -
PUNP3: purine-nucleoside phosphorylase (Guanosine) | guanosine + hydrogenphosphate <-> guanine + alpha-D-ribose 1-phosphate(2-) | cytosol | 2.4.2.1 | PNP1 | -
GUAPRT: guanine phosphoribosyltransferase | guanine + 5-O-phosphonato-alpha-D-ribofuranosyl diphosphate(5-) -> guanosine 5'-monophosphate(2-) + diphosphate(3-) | cytosol | 2.4.2.8 | HPT1 | -
NTD9: 5'-nucleotidase (GMP) | guanosine 5'-monophosphate(2-) + water -> guanosine + hydrogenphosphate | cytosol | 3.1.3.5 | - | -
GNNUC: gnnuc | guanosine + water -> guanine + D-ribofuranose | cytosol | 3.2.2.1, 3.2.2.8 | URH1 | -
GSNK: guanosine kinase | ATP(4-) + guanosine -> ADP(3-) + guanosine 5'-monophosphate(2-) + hydron | cytosol | 2.7.1.73 | - | -
PYNP2r: pyrimidine-nucleoside phosphorylase (uracil) | hydrogenphosphate + uridine <-> alpha-D-ribose 1-phosphate(2-) + uracil | cytosol | 2.4.2.2 | - | -
XPPT: xanthine phosphoribosyltransferase | 5-O-phosphonato-alpha-D-ribofuranosyl diphosphate(5-) + 7H-xanthine -> diphosphate(3-) + 5'-xanthylate(2-) | cytosol | 2.4.2.22 | XPT1 | -
NTD10: 5'-nucleotidase (XMP) | water + 5'-xanthylate(2-) -> hydrogenphosphate + xanthosine | cytosol | 3.1.3.5 | - | -
NTD2: 5'-nucleotidase (UMP) | water + uridine 5'-monophosphate(2-) -> hydrogenphosphate + uridine | cytosol | 3.1.3.5 | SDT1 | -
__iMM904__RNDR4: ribonucleoside diphosphate reductase UDP | Reduced thioredoxin + UDP(3-) -> dUDP(3-) + water + Oxidized thioredoxin | cytosol | 1.17.4.1 | (RNR1 and RNR2 and TRX1) or (RNR1 and RNR2 and TRX2) | -
NTP4: nucleoside triphosphatase dGTP | dGTP(4-) + water -> dGDP(3-) + hydron + hydrogenphosphate | cytosol | 3.6.1.15 | - | -
NDP4: nucleoside diphosphatase dGDP | dGDP(3-) + water -> 2'-deoxyguanosine 5'-monophosphate(2-) + hydron + hydrogenphosphate | cytosol | 3.6.1.6 | - | -
NTD8: 5'-nucleotidase (dGMP) | 2'-deoxyguanosine 5'-monophosphate(2-) + water -> 2'-deoxyguanosine + hydrogenphosphate | cytosol | 3.1.3.5 | - | -
__iMM904__RNTR3: ribonucleoside triphosphate reductase CTP | CTP(4-) + Reduced thioredoxin -> dCTP(4-) + water + Oxidized thioredoxin | cytosol | 1.17.4.2 | TRX2 or TRX1 | -
__iMM904__RNTR4: ribonucleoside triphosphate reductase UTP | Reduced thioredoxin + UTP(4-) -> dUTP(4-) + water + Oxidized thioredoxin | cytosol | 1.17.4.2 | TRX1 or TRX2 | -
UTPH1: UTP diphosphohydrolase | 2 water + UTP(4-) -> 2 hydron + 2 hydrogenphosphate + uridine 5'-monophosphate(2-) | cytosol | 3.6.1.5 | YND1 | -
CYTDK2_1: cytidine kinase (GTP) | cytidine + GTP(4-) -> cytidine 5'-monophosphate(2-) + GDP(3-) + hydron | cytosol | - | URK1 | -
CMPN: CMP nucleosidase | cytidine 5'-monophosphate(2-) + water -> cytosine + D-ribofuranose 5-phosphate(2-) | cytosol | 3.2.2.10 | - | -
NTD4: 5'-nucleotidase (CMP) | cytidine 5'-monophosphate(2-) + water -> cytidine + hydrogenphosphate | cytosol | 3.1.3.5 | SDT1 | -
NDP3: nucleoside-diphosphatase (GDP) | GDP(3-) + water -> guanosine 5'-monophosphate(2-) + hydron + hydrogenphosphate | cytosol | 3.6.1.6 | YND1 | -
__iMM904__RNDR2: ribonucleoside diphosphate reductase GDP | GDP(3-) + Reduced thioredoxin -> dGDP(3-) + water + Oxidized thioredoxin | cytosol | 1.17.4.1 | (RNR1 and RNR2 and TRX1) or (RNR1 and RNR2 and TRX2) | -
GTPH1: GTP diphosphohydrolase | GTP(4-) + 2 water -> guanosine 5'-monophosphate(2-) + 2 hydron + 2 hydrogenphosphate | cytosol | 3.6.1.5 | YND1 | -
NTP3: nucleoside-triphosphatase (GTP) | GTP(4-) + water -> GDP(3-) + hydron + hydrogenphosphate | cytosol | 3.6.1.15 | - | -
__iMM904__RNTR2: ribonucleoside triphosphate reductase GTP | GTP(4-) + Reduced thioredoxin -> dGTP(4-) + water + Oxidized thioredoxin | cytosol | 1.17.4.2 | TRX1 or TRX2 | -
__iMM904__RNDR3: ribonucleoside diphosphate reductase CDP | CDP(3-) + Reduced thioredoxin -> dCDP(3-) + water + Oxidized thioredoxin | cytosol | 1.17.4.1 | (RNR1 and RNR2 and TRX1) or (RNR1 and RNR2 and TRX2) | -
ATPM: ATP maintenance requirement | ATP(4-) + water -> ADP(3-) + hydron + hydrogenphosphate | cytosol | 3.6.1.15, 3.6.1.3, 3.6.1.5 | - | -
NDP3g: nucleoside diphosphatase GDP Golgi | GDP(3-) + water -> guanosine 5'-monophosphate(2-) + hydron + hydrogenphosphate | Golgi apparatus | 3.6.1.6 | GDA1 | -
NTD1: 5'-nucleotidase (dUMP) | dUMP(2-) + water -> 2'-deoxyuridine + hydrogenphosphate | cytosol | 3.1.3.5 | - | -
NTD3: 5'-nucleotidase (dCMP) | 2'-deoxycytosine 5'-monophosphate(2-) + water -> 2'-deoxycytidine + hydrogenphosphate | cytosol | 3.1.3.5 | - | -
NTD5: 5'-nucleotidase (dTMP) | dTMP(2-) + water -> hydrogenphosphate + thymidine | cytosol | 3.1.3.5 | - | -
NTD6: 5'-nucleotidase (dAMP) | 2'-deoxyadenosine 5'-monophosphate(2-) + water -> 2'-deoxyadenosine + hydrogenphosphate | cytosol | 3.1.3.5 | - | -
__iMM904__RNDR2n: ribonucleoside diphosphate reductase GDP nuclear | GDP(3-) + Reduced thioredoxin -> dGDP(3-) + water + Oxidized thioredoxin | nucleus | 1.17.4.1 | (RNR1 and RNR4 and TRX1) or (RNR1 and RNR4 and TRX2) | -
__iMM904__RNDR3n: ribonucleoside diphosphate reductase CDP nuclear | CDP(3-) + Reduced thioredoxin -> dCDP(3-) + water + Oxidized thioredoxin | nucleus | 1.17.4.1 | (RNR1 and RNR4 and TRX1) or (RNR1 and RNR4 and TRX2) | -
__iMM904__RNTR1: ribonucleoside triphosphate reductase ATP | ATP(4-) + Reduced thioredoxin -> dATP(4-) + water + Oxidized thioredoxin | cytosol | 1.17.4.2 | TRX1 or TRX2 | -
UMPKn: UMP kinase nuclear | ATP(4-) + uridine 5'-monophosphate(2-) <-> ADP(3-) + UDP(3-) | nucleus | 2.7.4.14, 2.7.4.22, 2.7.4.4 | URA6 | -
__iMM904__RNDR1n: ribonucleoside diphosphate reductase nuclear | ADP(3-) + Reduced thioredoxin -> dADP(3-) + water + Oxidized thioredoxin | nucleus | 1.17.4.1 | (RNR4 and RNR3 and TRX1) or (RNR4 and RNR3 and TRX2) or (RNR1 and RNR4 and TRX1) or (RNR1 and RNR4 and TRX2) | -
URIDK2rn: uridylate kinase dUMP nuclear | ATP(4-) + dUMP(2-) <-> ADP(3-) + dUDP(3-) | nucleus | 2.7.4.13, 2.7.4.4, 2.7.4.9 | URA6 | -
__iMM904__RNDR4n: ribonucleoside diphosphate reductase UDP nuclear | Reduced thioredoxin + UDP(3-) -> dUDP(3-) + water + Oxidized thioredoxin | nucleus | 1.17.4.1 | (RNR1 and RNR4 and TRX1) or (RNR1 and RNR4 and TRX2) | -